Oleispira_sp_MAG_01_testmultiplegenomes (TheMEMOLab/SalmonMicrobialGenomeAtlas_SMGA): Valine, leucine and isoleucine degradation
Organism: an organism or community that the file does not name
11 reactions and 16 genes.
The model file names no subsystems; reactions are grouped by the subsystem or pathway that their identifiers have in BiGG, VMH, KEGG or MetaCyc, so a group may be only a fragment of its pathway.

1. Methylmalonyl CoA CoA carbonylmutase, EC 5.4.99.2
   Succinyl-CoA → mmcoa_R  (cytosol)
   Genes: Oleispira_sp._MAG_01__testmultiplegenomes.RAST.CDS.945

2. Methylmalonyl CoA epimerase, EC 5.1.99.1
   mmcoa_R ⇌ mmcoa_S  (cytosol)
   Genes: Oleispira_sp._MAG_01__testmultiplegenomes.RAST.CDS.944

3. acetyl CoA propanoyl CoA 2 C acetyltransferase, EC 2.3.1.16, 2.3.1.9
   Acetyl-CoA + Propanoyl-CoA ⇌ Coenzyme A + 2-Methyl-3-acetoacetyl-CoA  (cytosol)
   Genes: Oleispira_sp._MAG_01__testmultiplegenomes.RAST.CDS.1298 or Oleispira_sp._MAG_01__testmultiplegenomes.RAST.CDS.1490 or Oleispira_sp._MAG_01__testmultiplegenomes.RAST.CDS.2546

4. 2S 3S 3 hydroxy 2 methylbutanoyl CoA NAD plus oxidoreductase, EC 1.1.1.178, 1.1.1.35
   Nicotinamide adenine dinucleotide + (S)-3-Hydroxy-2-methylbutyryl-CoA ⇌ H+ + Nicotinamide adenine dinucleotide - reduced + 2-Methyl-3-acetoacetyl-CoA  (cytosol)
   Genes: Oleispira_sp._MAG_01__testmultiplegenomes.RAST.CDS.957 or Oleispira_sp._MAG_01__testmultiplegenomes.RAST.CDS.1297

5. L Leucine 2 oxoglutarate aminotransferase, EC 2.6.1.42, 2.6.1.6, 2.6.1.67
   2-Oxoglutarate + L-Leucine ⇌ L-Glutamate + 4-Methyl-2-oxopentanoate  (cytosol)
   Genes: Oleispira_sp._MAG_01__testmultiplegenomes.RAST.CDS.363

6. L Valine 2 oxoglutarate aminotransferase, EC 2.6.1.42, 2.6.1.6
   2-Oxoglutarate + L-Valine ⇌ L-Glutamate + 3-Methyl-2-oxobutanoate  (cytosol)
   Genes: Oleispira_sp._MAG_01__testmultiplegenomes.RAST.CDS.363

7. L Isoleucine 2 oxoglutarate aminotransferase, EC 2.6.1.42
   2-Oxoglutarate + L-Isoleucine ⇌ L-Glutamate + (S)-3-Methyl-2-oxopentanoate  (cytosol)
   Genes: Oleispira_sp._MAG_01__testmultiplegenomes.RAST.CDS.363

8. Propanoyl CoA carbon dioxide ligase ADP forming, EC 6.4.1.3
   ATP + Bicarbonate + Propanoyl-CoA → H+ + ADP + Phosphate + mmcoa_S  (cytosol)
   Genes: Oleispira_sp._MAG_01__testmultiplegenomes.RAST.CDS.942 or Oleispira_sp._MAG_01__testmultiplegenomes.RAST.CDS.943

9. 2S 3S 3 Hydroxy 2 methylbutanoyl CoA hydro liase, EC 4.2.1.17
   (S)-3-Hydroxy-2-methylbutyryl-CoA ⇌ H2O + Trans-2-Methylbut-2-enoyl-CoA  (cytosol)
   Genes: Oleispira_sp._MAG_01__testmultiplegenomes.RAST.CDS.1297 or Oleispira_sp._MAG_01__testmultiplegenomes.RAST.CDS.1061 or Oleispira_sp._MAG_01__testmultiplegenomes.RAST.CDS.1580 or Oleispira_sp._MAG_01__testmultiplegenomes.RAST.CDS.957 or Oleispira_sp._MAG_01__testmultiplegenomes.RAST.CDS.749 or Oleispira_sp._MAG_01__testmultiplegenomes.RAST.CDS.2806 or Oleispira_sp._MAG_01__testmultiplegenomes.RAST.CDS.1093

10. S 3 Hydroxyisobutyryl CoA hydro lyase, EC 4.2.1.17
   H2O + 2-Methylprop-2-enoyl-CoA ⇌ (S)-3-Hydroxyisobutyryl-CoA  (cytosol)
   Genes: Oleispira_sp._MAG_01__testmultiplegenomes.RAST.CDS.1093 or Oleispira_sp._MAG_01__testmultiplegenomes.RAST.CDS.957 or Oleispira_sp._MAG_01__testmultiplegenomes.RAST.CDS.2806 or Oleispira_sp._MAG_01__testmultiplegenomes.RAST.CDS.749 or Oleispira_sp._MAG_01__testmultiplegenomes.RAST.CDS.1061 or Oleispira_sp._MAG_01__testmultiplegenomes.RAST.CDS.1297 or Oleispira_sp._MAG_01__testmultiplegenomes.RAST.CDS.1580

11. S 3 Hydroxyisobutyryl CoA hydrolase, EC 3.1.2.4
   H2O + (S)-3-Hydroxyisobutyryl-CoA → H+ + Coenzyme A + 3-Hydroxy-2-methylpropanoate  (cytosol)
   Genes: Oleispira_sp._MAG_01__testmultiplegenomes.RAST.CDS.1319

Genes: Oleispira_sp._MAG_01__testmultiplegenomes.RAST.CDS.945, Oleispira_sp._MAG_01__testmultiplegenomes.RAST.CDS.1298, Oleispira_sp._MAG_01__testmultiplegenomes.RAST.CDS.1490, Oleispira_sp._MAG_01__testmultiplegenomes.RAST.CDS.2546, Oleispira_sp._MAG_01__testmultiplegenomes.RAST.CDS.363, Oleispira_sp._MAG_01__testmultiplegenomes.RAST.CDS.942, Oleispira_sp._MAG_01__testmultiplegenomes.RAST.CDS.943, Oleispira_sp._MAG_01__testmultiplegenomes.RAST.CDS.944, Oleispira_sp._MAG_01__testmultiplegenomes.RAST.CDS.957, Oleispira_sp._MAG_01__testmultiplegenomes.RAST.CDS.1297, Oleispira_sp._MAG_01__testmultiplegenomes.RAST.CDS.1061, Oleispira_sp._MAG_01__testmultiplegenomes.RAST.CDS.1580, Oleispira_sp._MAG_01__testmultiplegenomes.RAST.CDS.749, Oleispira_sp._MAG_01__testmultiplegenomes.RAST.CDS.2806, Oleispira_sp._MAG_01__testmultiplegenomes.RAST.CDS.1093, Oleispira_sp._MAG_01__testmultiplegenomes.RAST.CDS.1319